A KEGG organism pathway
Organism: Brucella abortus NCTC 10505 (Prokaryotes > Bacteria > Alphaproteobacteria > Brucella)
Genes are placed on KEGG's reference pathway by orthology. The organism may not use every step.

Reaction sequence 1:
(1) ADP => dADP. dADP + Thioredoxin disulfide + H2O <=> Thioredoxin + ADP (R02017, EC 1.17.4.1). Catalysed by ribonucleoside-diphosphate reductase alpha chain: DO78_2217, DO78_953; ribonucleoside-diphosphate reductase beta chain: DO78_2218.
(2) dADP <=> dATP. ATP + dADP <=> ADP + dATP (R01137, EC 2.7.4.6). Catalysed by nucleoside-diphosphate kinase: DO78_618.
(3) New starting compound: GDP => dGDP. dGDP + Thioredoxin disulfide + H2O <=> GDP + Thioredoxin (R02019, EC 1.17.4.1). Catalysed by ribonucleoside-diphosphate reductase alpha chain: DO78_2217, DO78_953; ribonucleoside-diphosphate reductase beta chain: DO78_2218.
(4) dGDP <=> dGTP. ATP + dGDP <=> ADP + dGTP (R01857, EC 2.7.4.6). Catalysed by nucleoside-diphosphate kinase: DO78_618.
(5) New starting compound: CDP => dCDP. dCDP + Thioredoxin disulfide + H2O <=> Thioredoxin + CDP (R02024, EC 1.17.4.1). Catalysed by ribonucleoside-diphosphate reductase alpha chain: DO78_2217, DO78_953; ribonucleoside-diphosphate reductase beta chain: DO78_2218.
(6) dCDP <=> dCTP. ATP + dCDP <=> ADP + dCTP (R02326, EC 2.7.4.6). Catalysed by nucleoside-diphosphate kinase: DO78_618.
(7) New starting compound: UDP <=> dUDP. dUDP + Thioredoxin disulfide + H2O <=> Thioredoxin + UDP (R02018, EC 1.17.4.1). Catalysed by ribonucleoside-diphosphate reductase alpha chain: DO78_2217, DO78_953; ribonucleoside-diphosphate reductase beta chain: DO78_2218.
(8) dUDP <=> dUTP. ATP + dUDP <=> ADP + dUTP (R02331, EC 2.7.4.6). Catalysed by nucleoside-diphosphate kinase: DO78_618.

Reaction sequence 2:
(1) UDP <=> dUDP. Reaction R02018 (DO78_2217, DO78_953, DO78_2218), as in step 7 of reaction sequence 1.
(2) dUDP <=> dUTP. Reaction R02331 (DO78_618), as in step 8 of reaction sequence 1.
(3) dUTP => dUMP. dUTP + H2O <=> dUMP + Diphosphate (R02100, EC 3.6.1.23). Catalysed by dUTP diphosphatase: dut (DO78_1547).
(4) dUMP => dTMP. dUMP + 5,10-Methylenetetrahydrofolate <=> Dihydrofolate + dTMP (R02101, EC 2.1.1.45). Catalysed by thymidylate synthase: thyA (DO78_1289).
(5) dTMP => dTDP. ATP + dTMP <=> ADP + dTDP (R02094, EC 2.7.4.9). Catalysed by dTMP kinase: tmk (DO78_905).
(6) dTDP <=> dTTP. ATP + dTDP <=> ADP + dTTP (R02093, EC 2.7.4.6). Catalysed by nucleoside-diphosphate kinase: DO78_618.

Reaction sequence 3:
(1) IMP => Xanthosine 5'-phosphate. IMP + NAD+ + H2O <=> Xanthosine 5'-phosphate + NADH + H+ (R01130, EC 1.1.1.205). Catalysed by IMP dehydrogenase: guaB (DO78_2248).
(2) Xanthosine 5'-phosphate => GMP. ATP + Xanthosine 5'-phosphate + Ammonia <=> AMP + Diphosphate + GMP (R01230, EC 6.3.5.2). Catalysed by GMP synthase (glutamine-hydrolysing): guaA (DO78_2257). Alternatively: ATP + Xanthosine 5'-phosphate + L-Glutamine + H2O <=> AMP + Diphosphate + GMP + L-Glutamate (R01231, EC 6.3.5.2). Catalysed by GMP synthase (glutamine-hydrolysing): guaA.
(3) GMP <=> GDP. ATP + GMP <=> ADP + GDP (R00332, EC 2.7.4.8). Catalysed by guanylate kinase: gmk (DO78_403).
(4) GDP <=> GTP. ATP + GDP <=> ADP + GTP (R00330, EC 2.7.4.6). Catalysed by nucleoside-diphosphate kinase: DO78_618.

Reaction sequence 4:
(1) UMP <=> UDP. ATP + UMP <=> ADP + UDP (R00158, EC 2.7.4.22). Catalysed by uridylate kinase: pyrH (DO78_1068).
(2) UDP <=> UTP. ATP + UDP <=> ADP + UTP (R00156, EC 2.7.4.6). Catalysed by nucleoside-diphosphate kinase: DO78_618.
(3) UTP => CTP. ATP + UTP + Ammonia <=> ADP + Orthophosphate + CTP (R00571, EC 6.3.4.2). Catalysed by CTP synthase: pyrG (DO78_1045). Alternatively: ATP + UTP + L-Glutamine + H2O <=> ADP + Orthophosphate + CTP + L-Glutamate (R00573, EC 6.3.4.2). Catalysed by CTP synthase: pyrG.
(4) CTP <=> CDP. ATP + CDP <=> ADP + CTP (R00570, EC 2.7.4.6). Catalysed by nucleoside-diphosphate kinase: DO78_618.

Reaction sequence 5 (genes listed for only part of it):
(1) AMP => IMP. Reaction R00181. No gene is listed for this step.
(2) IMP => Inosine. IMP + H2O <=> Inosine + Orthophosphate (R01126, EC 3.1.3.5). Catalysed by 5'/3'-nucleotidase: surE (DO78_801).
(3) From the substrate of step 1: AMP => Adenosine. AMP + H2O <=> Adenosine + Orthophosphate (R00183, EC 3.1.3.5). Catalysed by 5'/3'-nucleotidase: surE.
(4) Adenosine => Inosine. Adenosine + H2O <=> Inosine + Ammonia (R01560, EC 3.5.4.4). Catalysed by purine-nucleoside/S-methyl-5'-thioadenosine phosphorylase / adenosine deaminase: DO78_1407.
(5) Inosine <=> Hypoxanthine. Inosine + Orthophosphate <=> Hypoxanthine + alpha-D-Ribose 1-phosphate (R01863, EC 2.4.2.1). Catalysed by purine-nucleoside/S-methyl-5'-thioadenosine phosphorylase / adenosine deaminase: DO78_1407.
(6) Hypoxanthine => Xanthine. Hypoxanthine + NAD+ + H2O <=> Xanthine + NADH + H+ (R01768, EC 1.17.1.4). Catalysed by xanthine dehydrogenase small subunit: xdhA (DO78_301); xanthine dehydrogenase large subunit: xdhB (DO78_302).
(7) Xanthine => Urate. Xanthine + NAD+ + H2O <=> Urate + NADH + H+ (R02103, EC 1.17.1.4). Catalysed by xanthine dehydrogenase small subunit: xdhA; xanthine dehydrogenase large subunit: xdhB.

Reaction sequence 6:
(1) IMP => N6-(1,2-Dicarboxyethyl)-AMP. GTP + IMP + L-Aspartate <=> GDP + Orthophosphate + N6-(1,2-Dicarboxyethyl)-AMP (R01135, EC 6.3.4.4). Catalysed by adenylosuccinate synthase: purA (DO78_1554).
(2) N6-(1,2-Dicarboxyethyl)-AMP => AMP. N6-(1,2-Dicarboxyethyl)-AMP <=> Fumarate + AMP (R01083, EC 4.3.2.2). Catalysed by adenylosuccinate lyase: purB (DO78_766).
(3) AMP <=> ADP. ATP + AMP <=> 2 ADP (R00127, EC 2.7.4.3). Catalysed by adenylate kinase: DO78_1116, DO78_647.
(4) ADP <=> ATP. ATP + NDP <=> ADP + Nucleoside triphosphate (R00331, EC 2.7.4.6). Catalysed by nucleoside-diphosphate kinase: DO78_618.

Reaction sequence 7:
(1) GMP => Guanosine. GMP + H2O <=> Guanosine + Orthophosphate (R01227, EC 3.1.3.5). Catalysed by 5'/3'-nucleotidase: surE.
(2) Guanosine <=> Guanine. Guanosine + Orthophosphate <=> Guanine + alpha-D-Ribose 1-phosphate (R02147, EC 2.4.2.1). Catalysed by purine-nucleoside/S-methyl-5'-thioadenosine phosphorylase / adenosine deaminase: DO78_1407.
(3) Guanine => Xanthine. Guanine + H2O <=> Xanthine + Ammonia (R01676, EC 3.5.4.3). Catalysed by guanine deaminase: guaD (DO78_306).
(4) Xanthine => Urate. Reaction R02103 (xdhA, xdhB), as in step 7 of reaction sequence 5.

Further reactions:
* AMP => Adenine. AMP + H2O <=> Adenine + D-Ribose 5-phosphate (R00182, EC 3.2.2.4). Catalysed by AMP nucleosidase: amn (DO78_556).
* Adenine <=> AMP. AMP + Diphosphate <=> Adenine + 5-Phospho-alpha-D-ribose 1-diphosphate (R00190, EC 2.4.2.7). Catalysed by adenine phosphoribosyltransferase: apt (DO78_1417).
* Adenine => Hypoxanthine. Adenine + H2O <=> Hypoxanthine + Ammonia (R01244, EC 3.5.4.2). Catalysed by adenine deaminase: ade (DO78_2495).
* Hypoxanthine => IMP. IMP + Diphosphate <=> Hypoxanthine + 5-Phospho-alpha-D-ribose 1-diphosphate (R01132, EC 2.4.2.8). Catalysed by hypoxanthine phosphoribosyltransferase: hpt (DO78_1825).
* dGTP => Deoxyguanosine. dGTP + H2O <=> Deoxyguanosine + Triphosphate (R01856, EC 3.1.5.1). Catalysed by dGTPase: dgt (DO78_791).
* dGMP => Deoxyguanosine. dGMP + H2O <=> Deoxyguanosine + Orthophosphate (R01968, EC 3.1.3.5, 3.1.3.89). Catalysed by 5'/3'-nucleotidase: surE; 5'-nucleotidase: DO78_592.
* Guanine => GMP. GMP + Diphosphate <=> Guanine + 5-Phospho-alpha-D-ribose 1-diphosphate (R01229, EC 2.4.2.22, 2.4.2.8). Catalysed by hypoxanthine phosphoribosyltransferase: hpt; xanthine phosphoribosyltransferase: DO78_955.
* dGMP <=> dGDP. ATP + dGMP <=> ADP + dGDP (R02090, EC 2.7.4.8). Catalysed by guanylate kinase: gmk.
* Uracil => UMP. UMP + Diphosphate <=> Uracil + 5-Phospho-alpha-D-ribose 1-diphosphate (R00966, EC 2.4.2.9). Catalysed by uracil phosphoribosyltransferase: upp (DO78_2886).
* UMP => Uridine. UMP + H2O <=> Uridine + Orthophosphate (R00963, EC 3.1.3.5). Catalysed by 5'/3'-nucleotidase: surE.
* CMP => Cytidine. CMP + H2O <=> Cytidine + Orthophosphate (R00511, EC 3.1.3.5). Catalysed by 5'/3'-nucleotidase: surE.
* CMP <=> CDP. ATP + CMP <=> ADP + CDP (R00512, EC 2.7.4.25). Catalysed by CMP/dCMP kinase: cmk (DO78_2045).
* dUMP => dUDP. ATP + dUMP <=> ADP + dUDP (R02098, EC 2.7.4.9). Catalysed by dTMP kinase: tmk.
* dUMP => Deoxyuridine. dUMP + H2O <=> Deoxyuridine + Orthophosphate (R02102, EC 3.1.3.5, 3.1.3.89). Catalysed by 5'/3'-nucleotidase: surE; 5'-nucleotidase: DO78_592.
* dCMP => Deoxycytidine. dCMP + H2O <=> Deoxycytidine + Orthophosphate (R01664, EC 3.1.3.5, 3.1.3.89). Catalysed by 5'/3'-nucleotidase: surE; 5'-nucleotidase: DO78_592.
* dCMP <=> dCDP. ATP + dCMP <=> ADP + dCDP (R01665, EC 2.7.4.25). Catalysed by CMP/dCMP kinase: cmk.
* dCTP => dUTP. dCTP + H2O <=> dUTP + Ammonia (R02325, EC 3.5.4.13). Catalysed by dCTP deaminase: DO78_262.
* dTMP => Thymidine. dTMP + H2O <=> Thymidine + Orthophosphate (R01569, EC 3.1.3.5, 3.1.3.89). Catalysed by 5'/3'-nucleotidase: surE; 5'-nucleotidase: DO78_592.
* dTTP => dTMP. dTTP + H2O <=> dTMP + Diphosphate (R11323, EC 3.6.1.9, 3.6.1.-). Catalysed by nucleoside triphosphate diphosphatase: DO78_978; nucleoside triphosphate pyrophosphatase: maf (DO78_1906), maf (DO78_209).
* Adenosine <=> Adenine. Adenosine + Orthophosphate <=> Adenine + alpha-D-Ribose 1-phosphate (R01561, EC 2.4.2.1). Catalysed by purine-nucleoside/S-methyl-5'-thioadenosine phosphorylase / adenosine deaminase: DO78_1407.
* Xanthine => Xanthosine 5'-phosphate. Xanthosine 5'-phosphate + Diphosphate <=> Xanthine + 5-Phospho-alpha-D-ribose 1-diphosphate (R02142, EC 2.4.2.22, 2.4.2.8). Catalysed by hypoxanthine phosphoribosyltransferase: hpt; xanthine phosphoribosyltransferase: DO78_955.
* Xanthosine 5'-phosphate => Xanthosine. Xanthosine 5'-phosphate + H2O <=> Xanthosine + Orthophosphate (R02719, EC 3.1.3.5). Catalysed by 5'/3'-nucleotidase: surE.
* ATP => AMP. ATP + H2O <=> AMP + Diphosphate (R00087, EC 3.6.1.9). Catalysed by nucleoside triphosphate diphosphatase: DO78_978.
* GTP => GMP. GTP + H2O <=> GMP + Diphosphate (R00426, EC 3.6.1.9). Catalysed by nucleoside triphosphate diphosphatase: DO78_978.
* UTP => UMP. UTP + H2O <=> UMP + Diphosphate (R00662, EC 3.6.1.9, 3.6.1.-). Catalysed by nucleoside triphosphate diphosphatase: DO78_978; nucleoside triphosphate pyrophosphatase: maf.
* CTP => CMP. CTP + H2O <=> CMP + Diphosphate (R00515, EC 3.6.1.9, 3.6.1.-). Catalysed by nucleoside triphosphate diphosphatase: DO78_978; nucleoside triphosphate pyrophosphatase: maf.
* XTP => Xanthosine 5'-phosphate. XTP + H2O <=> Xanthosine 5'-phosphate + Diphosphate (R02720, EC 3.6.1.66). Catalysed by XTP/dITP diphosphohydrolase: rdgB (DO78_102).
* dIDP <=> dITP. ATP + dIDP <=> ADP + dITP (R03530, EC 2.7.4.6). Catalysed by nucleoside-diphosphate kinase: DO78_618.
* dITP => 2'-Deoxyinosine 5'-phosphate. dITP + H2O <=> 2'-Deoxyinosine 5'-phosphate + Diphosphate (R03531, EC 3.6.1.66). Catalysed by XTP/dITP diphosphohydrolase: rdgB.
* 2'-Deoxyinosine 5'-phosphate => Deoxyinosine. 2'-Deoxyinosine 5'-phosphate + H2O <=> Deoxyinosine + Orthophosphate (R12958, EC 3.1.3.5, 3.1.3.89). Catalysed by 5'/3'-nucleotidase: surE; 5'-nucleotidase: DO78_592.
* IDP <=> ITP. ATP + IDP <=> ADP + ITP (R00722, EC 2.7.4.6). Catalysed by nucleoside-diphosphate kinase: DO78_618.
* dAMP <=> dADP. ATP + dAMP <=> ADP + dADP (R01547, EC 2.7.4.3). Catalysed by adenylate kinase: DO78_1116, DO78_647.
* dAMP => Deoxyadenosine. dAMP + H2O <=> Deoxyadenosine + Orthophosphate (R02088, EC 3.1.3.5, 3.1.3.89). Catalysed by 5'/3'-nucleotidase: surE; 5'-nucleotidase: DO78_592.

This pathway is Nucleotide metabolism - Brucella abortus NCTC 10505.
KEGG pathway babc01232
Class: Pathway map

Modules complete in this genome:
* Adenine ribonucleotide biosynthesis, IMP => ADP,ATP (M00049)
* Guanine ribonucleotide biosynthesis, IMP => GDP,GTP (M00050)
* Pyrimidine ribonucleotide biosynthesis, UMP => UDP/UTP,CDP/CTP (M00052)
* Deoxyribonucleotide biosynthesis, ADP/GDP/CDP/UDP => dATP/dGTP/dCTP/dUTP (M00053)
* Pyrimidine deoxyribonucleotide biosynthesis, UDP => dTTP (M00938)
* Guanine ribonucleotide degradation, GMP => Urate (M00959)
* Adenine ribonucleotide degradation, AMP => Urate (M00958)
